105841.48 (emmamglass/ProbioticsAndWomensHealth): fatty acid beta-oxidation II (peroxisome)
Organism: Anaerostipes caccae
3 reactions and 9 genes.
The model file names no subsystems; reactions are grouped by the subsystem or pathway that their identifiers have in BiGG, VMH, KEGG or MetaCyc, so a group may be only a fragment of its pathway.
Gene identifiers with a prefix, such as fnu:FN1424, appear to be sequence matches in KEGG and can belong to other species.

1. Acyl-Coa Oxidase (rxn35693_c), EC 1.3.3.6
   O2 + Hexanoyl-CoA → H2O2 + (2E)-Hexenoyl-CoA  (cytosol)
   Genes: fnu:FN1424 or acac:EYQ97_00785 or acac:EYQ97_00770 or boz:DBV39_08730 or acac:EYQ97_11665 or acac:EYQ97_06795 or acac:EYQ97_11995 or ctc:CTC_01387 or fnu:FN1535

2. Acyl-Coa Oxidase (rxn35692_c), EC 1.3.3.6
   Myristoyl-CoA + O2 → (2E)-Tetradecenoyl-CoA + H2O2  (cytosol)
   Genes: boz:DBV39_08730

3. Acyl-Coa Oxidase (rxn35691_c), EC 1.3.3.6
   O2 + Palmitoyl-CoA → (2E)-Hexadecenoyl-CoA + H2O2  (cytosol)
   Genes: boz:DBV39_08730